pyruvate fermentation to isobutanol (engineered) in [Clostridium] innocuum
Subsystem of Clostridium_innocuum_HFG2 (aitorres2/Analysis-of-Metabolic-Interactions-in-a-Synthetic-Consortium-Including-Butyrogenic-Gut-Microbes), a genome-scale metabolic model of [Clostridium] innocuum. It holds 35 reactions and 5 genes.

1. Ethanol:NAD+ oxidoreductase (rxn00543_c0), EC 1.1.1.1
   NAD + Ethanol <=> H+ + NADH + Acetaldehyde  (cytosol)
   Genes: contig_46_54014_52830

2. Glycerol:NAD+ oxidoreductase (rxn00763_c0), EC 1.1.1.1
   NAD + Glycerol <=> H+ + NADH + D-Glyceraldehyde  (cytosol)
   Genes: contig_46_54014_52830

3. Retinol:NAD+ oxidoreductase (rxn01530_c0), EC 1.1.1.1
   NAD + Retinol <=> H+ + NADH + Retinal  (cytosol)
   Genes: contig_46_54014_52830

4. Propane-1,3-diol:NAD+ 1-oxidoreductase (rxn01710_c0), EC 1.1.1.1
   H+ + NADH + Propanal <=> NAD + Optal  (cytosol)
   Genes: contig_46_54014_52830

5. Phenylethylalcohol:NAD+ oxidoreductase (rxn01902_c0), EC 1.1.1.1
   NAD + 2-phenylethanol <=> H+ + NADH + alpha-Tolualdehyde  (cytosol)
   Genes: contig_46_54014_52830

6. 4-Hydroxyphenylethanol:NAD+ oxidoreductase (rxn02996_c0), EC 1.1.1.1
   NAD + Tyrosol <=> H+ + NADH + 4-Hydroxyphenylacetaldehyde  (cytosol)
   Genes: contig_46_54014_52830

7. rxn03282 (rxn03282_c0), EC 1.1.1.1
   NAD + 5beta-Cholestane-3alpha,7alpha,26-triol <=> H+ + NADH + 3alpha,7alpha-Dihydroxy-5beta-cholestan-26-al  (cytosol)
   Genes: contig_46_54014_52830

8. 3,4-Dihydroxyphenylethyleneglycol:NAD+ oxidoreductase (rxn03333_c0), EC 1.1.1.1
   NAD + 3,4-Dihydroxyphenylethyleneglycol <=> H+ + NADH + 3,4-Dihydroxymandelaldehyde  (cytosol)
   Genes: contig_46_54014_52830

9. 3-Methylbutanol:NAD(P) oxidoreductase (rxn03955_c0), EC 1.1.1.1
   NAD + Isoamyl alcohol <=> H+ + NADH + 3-Methylbutanal  (cytosol)
   Genes: contig_46_54014_52830

10. 1-hydroxymethylnaphthalene:NAD+ oxidoreductase (rxn04726_c0), EC 1.1.1.1
   NAD + 1-Naphthalenemethanol <=> H+ + NADH + 1-Naphthaldehyde  (cytosol)
   Genes: contig_46_54014_52830

11. (2-naphthyl)methanol:NAD+ oxidoreductase (rxn04736_c0), EC 1.1.1.1
   NAD + (2-Naphthyl)methanol <=> H+ + NADH + 2-Naphthaldehyde  (cytosol)
   Genes: contig_46_54014_52830

12. Trichloroethanol:NAD+ oxidoreductase (rxn04908_c0), EC 1.1.1.1
   H+ + NADH + Chloral hydrate => H2O + NAD + Trichloroethanol  (cytosol)
   Genes: contig_46_54014_52830

13. alcophosphamide:NAD+ oxidoreductase (rxn11809_c0), EC 1.1.1.1
   H+ + NADH + Aldophosphamide <=> NAD + Alcophosphamide  (cytosol)
   Genes: contig_46_54014_52830

14. 2-phenyl-1,3-propanediol monocarbamate:NAD+ oxidoreductase (rxn11834_c0), EC 1.1.1.1
   NAD + 2-Phenyl-1,3-propanediol monocarbamate <=> H+ + NADH + 3-Carbamoyl-2-phenylpropionaldehyde  (cytosol)
   Genes: contig_46_54014_52830

15. 4-hydroxy-5-phenyltetrahydro-1,3-oxazin-2-one:NAD+ oxidoreductase (rxn11838_c0), EC 1.1.1.1
   NAD + 4-Hydroxy-5-phenyltetrahydro-1,3-oxazin-2-one <=> H+ + NADH + 5-Phenyl-1,3-oxazinane-2,4-dione  (cytosol)
   Genes: contig_46_54014_52830

16. trans-3-Chloro-2-propene-1-ol:NAD+ oxidoreductase (rxn14054_c0), EC 1.1.1.1
   NAD + trans-3-Chloro-2-propene-1-ol <=> H+ + NADH + 3-Chloroallyl aldehyde  (cytosol)
   Genes: contig_46_54014_52830

17. cis-3-Chloro-2-propene-1-ol:NAD+ oxidoreductase (rxn14089_c0), EC 1.1.1.1
   NAD + cis-3-Chloro-2-propene-1-ol <=> H+ + NADH + cis-3-Chloroallyl aldehyde  (cytosol)
   Genes: contig_46_54014_52830

18. (R)-2,3-Dihydroxy-3-methylbutanoate:NADP+ oxidoreductase (isomerizing) (rxn15466_c0), EC 1.1.1.86, 1.1.1.89
   NADP + (2R)-2,3-dihydroxy-3-methylbutanoate <=> H+ + NADPH + (2S)-2-hydroxy-2-methyl-3-oxobutanoate  (cytosol)
   Genes: contig_36_19525_18536

19. (S)-2-Acetolactate pyruvate-lyase (carboxylating) (rxn15491_c0), EC 2.2.1.6, 4.1.3.18
   TPP + (2S)-2-hydroxy-2-methyl-3-oxobutanoate <=> Pyruvate + 2-Hydroxyethyl-ThPP  (cytosol)
   Genes: contig_36_21759_20104 or contig_43_142343_140631

20. pyruvate:pyruvate acetaldehydetransferase (decarboxylating) (rxn00003_c0), EC 2.2.1.6, 4.1.3.18
   H+ + 2 Pyruvate => CO2 + ALCTT  (cytosol)
   Genes: contig_36_21759_20104 or contig_43_142343_140631

21. 2-Acetolactate pyruvate-lyase (carboxylating) (rxn02185_c0), EC 2.2.1.6, 4.1.3.18
   ALCTT + TPP <=> Pyruvate + 2-Hydroxyethyl-ThPP  (cytosol)
   Genes: contig_36_21759_20104 or contig_43_142343_140631

22. pyruvate:thiamin diphosphate acetaldehydetransferase (decarboxylating) (rxn00011_c0), EC 2.2.1.6, 4.1.3.18
   H+ + Pyruvate + TPP => CO2 + 2-Hydroxyethyl-ThPP  (cytosol)
   Genes: contig_36_21759_20104 or contig_43_142343_140631

23. (S)-2-Aceto-2-hydroxybutanoate pyruvate-lyase (carboxylating) (rxn03194_c0), EC 2.2.1.6, 4.1.3.18
   2-Hydroxyethyl-ThPP + 2-Oxobutyrate <=> TPP + 2-Aceto-2-hydroxybutanoate  (cytosol)
   Genes: contig_36_21759_20104 or contig_43_142343_140631

24. (S)-2-Aceto-2-hydroxybutanoate:NADP+ oxidoreductase (isomerizing) (rxn03436_c0), EC 1.1.1.86, 1.1.1.89
   2-Aceto-2-hydroxybutanoate <=> (R)-3-Hydroxy-3-methyl-2-oxopentanoate  (cytosol)
   Genes: contig_36_19525_18536

25. (R)-2,3-Dihydroxy-3-methylpentanoate:NADP+ oxidoreductase (isomerizing) (rxn03435_c0), EC 1.1.1.86, 1.1.1.89
   NADP + 2,3-Dihydroxy-3-methylvalerate <=> H+ + NADPH + (R)-3-Hydroxy-3-methyl-2-oxopentanoate  (cytosol)
   Genes: contig_36_19525_18536

26. ketol-acid reductoisomerase (2-Acetolactate) (rxn08764_c0), EC 1.1.1.86, 1.1.1.89
   H+ + NADPH + 2-Aceto-2-hydroxybutanoate <=> NADP + 2,3-Dihydroxy-3-methylvalerate  (cytosol)
   Genes: contig_36_19525_18536

27. (R)-2,3-Dihydroxy-3-methylpentanoate hydro-lyase (rxn03437_c0), EC 4.2.1.9
   2,3-Dihydroxy-3-methylvalerate => H2O + 3MOP  (cytosol)
   Genes: contig_36_18507_16858

28. dihydroxy-acid dehydratase (2,3-dihydroxy-3-methylpentanoate) (rxn09889_c0), EC 4.2.1.9
   2,3-Dihydroxy-3-methylvalerate => H2O + (R)-2-Oxo-3-methylpentanoate  (cytosol)
   Genes: contig_36_18507_16858

29. pyruvate:2-oxobutanoate acetaldehydetransferase (decarboxylating) (rxn08043_c0), EC 2.2.1.6, 4.1.3.18
   H+ + Pyruvate + 2-Oxobutyrate => CO2 + 2-Aceto-2-hydroxybutanoate  (cytosol)
   Genes: contig_36_21759_20104 or contig_43_142343_140631

30. pyruvate:pyruvate acetaldehydetransferase (decarboxylating) (rxn15021_c0), EC 2.2.1.6, 4.1.3.18
   H+ + 2 Pyruvate => CO2 + (2S)-2-hydroxy-2-methyl-3-oxobutanoate  (cytosol)
   Genes: contig_36_21759_20104 or contig_43_142343_140631

31. (S)-2-Acetolactate methylmutase (rxn15511_c0), EC 1.1.1.86, 1.1.1.89
   (2S)-2-hydroxy-2-methyl-3-oxobutanoate <=> 2-Oxo-3-hydroxyisovalerate  (cytosol)
   Genes: contig_36_19525_18536

32. (R)-2,3-Dihydroxy-3-methylbutanoate:NADP+ oxidoreductase (isomerizing) (rxn03068_c0), EC 1.1.1.86, 1.1.1.89
   NADP + 2,3-Dihydroxy-isovalerate <=> H+ + NADPH + 2-Oxo-3-hydroxyisovalerate  (cytosol)
   Genes: contig_36_19525_18536

33. 2,3-Dihydroxy-3-methylbutanoate:NADP+ oxidoreductase (isomerizing) (rxn02186_c0), EC 1.1.1.86, 1.1.1.89
   H+ + ALCTT + NADPH => NADP + 2,3-Dihydroxy-isovalerate  (cytosol)
   Genes: contig_36_19525_18536

34. 2,3-Dihydroxy-3-methylbutanoate hydro-lyase (rxn00898_c0), EC 4.2.1.9
   2,3-Dihydroxy-isovalerate => H2O + 3-Methyl-2-oxobutanoate  (cytosol)
   Genes: contig_36_18507_16858

35. (R)-2,3-Dihydroxy-3-methylbutanoate hydro-lyase (rxn15467_c0), EC 4.2.1.9
   (2R)-2,3-dihydroxy-3-methylbutanoate => H2O + 3-Methyl-2-oxobutanoate  (cytosol)
   Genes: contig_36_18507_16858